Cofactor and Prosthetic Group Metabolism in an organism or community that the file does not name
Subsystem of SRR9222191.asm1 (Gibbons-Lab/2021_microbiome_course_data), a genome-scale metabolic model of an organism or community that the file does not name. It holds 20 reactions and 24 genes.
The model file names no subsystems; reactions are grouped by the subsystem or pathway that their identifiers have in BiGG, VMH, KEGG or MetaCyc, so a group may be only a fragment of its pathway.

1. 4-(cytidine 5'-diphospho)-2-C-methyl-D-erythritol kinase
   4-(cytidine 5'-diphospho)-2-C-methyl-D-erythritol + ATP → 2-phospho-4-(cytidine 5'-diphospho)-2-C-methyl-D-erythritol + ADP + H+  (cytosol)
   Genes: k79_35_67

2. Dephospho-CoA kinase
   ATP + Dephospho-CoA → ADP + CoA + H+  (cytosol)
   Genes: k79_141_56

3. GTP cyclohydrolase II
   GTP + 3 H2O → 2 5 Diamino 6 hydroxy 4 5 phosphoribosylamino pyrimidine + Formate + 2 H+ + Diphosphate  (cytosol)

4. ATP:GTP 3'-diphosphotransferase, EC 2.7.6.5
   ATP + GTP → AMP + Guanosine 3'-diphosphate 5'-triphosphate + H+  (cytosol)
   Genes: k79_129_3 or k79_94_7

5. 6-hydroxymethyl-dihydropterin pyrophosphokinase
   6-hydroxymethyl dihydropterin + ATP → 6-hydroxymethyl-dihydropterin pyrophosphate + AMP + H+  (cytosol)
   Genes: k79_60_57

6. NAD kinase
   ATP + NAD+ → ADP + NADP+ + H+  (cytosol)
   Genes: k79_129_2

7. Nicotinamide ribonucleotide phosphohydrolase
   H2O + NMN → Phosphate + N Ribosylnicotinamide  (cytosol)
   Genes: k79_74_22

8. Purine-nucleoside phosphorylase
   Phosphate + N Ribosylnicotinamide ⇌ Nicotinamide + Alpha-D-Ribose 1-phosphate + H+  (cytosol)
   Genes: k79_47_115

9. Nucleotide phosphatase
   Nicotinate D-ribonucleoside + Phosphate ⇌ Nicotinate + Alpha-D-Ribose 1-phosphate + H+  (cytosol)
   Genes: k79_47_115

10. Phosphopantothenate-cysteine ligase
   D-4'-Phosphopantothenate + CTP + L-Cysteine → N-((R)-4-Phosphopantothenoyl)-L-cysteine + CMP + Diphosphate + H+  (cytosol)
   Genes: k79_19_10

11. Pyridoxal kinase
   ATP + Pyridoxal → ADP + Pyridoxal 5'-phosphate + H+  (cytosol)
   Genes: k79_33_12

12. Riboflavin kinase
   ATP + Riboflavin C17H20N4O6 → ADP + FMN C17H19N4O9P + H+  (cytosol)
   Genes: k79_14_21

13. FMN adenylyltransferase
   ATP + FMN C17H19N4O9P + H+ → FAD + Diphosphate  (cytosol)
   Genes: k79_14_21

14. Riboflavin synthase
   4-(1-D-Ribitylamino)-5-aminouracil + 3,4-dihydroxy-2-butanone 4-phosphate → 6,7-Dimethyl-8-(1-D-ribityl)lumazine + 2 H2O + Phosphate  (cytosol)

15. Staphyloferrin A Mediated Iron Acquisition
   Fe2+ + Staphyloferrin A ⇌ Iron bound extracellular staphyloferrin A  (extracellular space)
   Genes: k79_53_21 and k79_53_22 and k79_53_24

16. Staphyloferrin B Mediated Iron Acquisition
   Fe2+ + Staphyloferrin B ⇌ Iron bound extracellular staphyloferrin B  (extracellular space)
   Genes: k79_53_21 and k79_53_22 and k79_53_24

17. Superoxide dismutase
   2 Superoxide anion + 2 H+ → Hydrogen peroxide + O2  (cytosol)
   Genes: k79_139_166

18. Hydrogen peroxide reductase (thioredoxin), EC 1.11.1.15, 1.11.1.16
   Hydrogen peroxide + Reduced thioredoxin → 2 H2O + Oxidized thioredoxin  (cytosol)
   Genes: k79_128_25 or k79_131_9 or k79_22_62 or k79_71_63 or k79_72_31 or (k79_131_9 and k79_139_78) or (k79_131_9 and k79_71_63) or (k79_139_78 and k79_22_62) or (k79_22_62 and k79_71_63) or (k79_22_62 and k79_72_31) or (k79_71_63 and k79_72_31) or (k79_71_63 and k79_9_19) or (k79_128_25 and k79_22_62 and k79_72_31) or (k79_22_62 and k79_71_63 and k79_72_31) or (k79_22_62 and k79_71_63 and k79_9_19)

19. Thiazole phosphate synthesis
   ATP + L-Cysteine + 1-deoxy-D-xylulose 5-phosphate + L-Tyrosine → 4-Hydroxy-benzyl alcohol + 4-Methyl-5-(2-phosphoethyl)-thiazole + L-Alanine + AMP + CO2 + H2O + Diphosphate + H+  (cytosol)
   Genes: k79_59_80

20. Uroporphyrinogen methyltransferase
   2 S-Adenosyl-L-methionine + Uroporphyrinogen III → 2 S-Adenosyl-L-homocysteine + Dihydrosirohydrochlorin + H+  (cytosol)
   Genes: k79_72_5